MAG1 (Sahak212/metabolic_models): dTDP-N-acetylviosamine biosynthesis
Organism: an organism or community that the file does not name
5 reactions and 3 genes.

- Glucose-1-phosphate + TTP ⇌ PPi + dTDPglucose in the cytosol. dTTP:alpha-D-glucose-1-phosphate thymidylyltransferase (EC 2.7.7.24), encoded by gnl_Prokka_MAG1_2_115715_116908.
- dTDPglucose → H2O + dTDP-4-oxo-6-deoxy-D-glucose in the cytosol. dTDPglucose 4,6-hydro-lyase (EC 4.2.1.46), encoded by gnl_Prokka_MAG1_2_2178206_2179162.
- H+ + 2-Oxoglutarate + CoA + dTDP-4-acetamido-4,6-dideoxy-D-glucose ⇌ L-Glutamate + Acetyl-CoA + dTDP-4-oxo-6-deoxy-D-glucose in the cytosol. dTDP-4-acetamido-4,6-dideoxy-D-glucose:2-oxoglutarate aminotransferase (EC 2.6.1.33), encoded by gnl_Prokka_MAG1_2_2184933_2186000.
- 2-Oxoglutarate + dTDP-4-amino-4,6-dideoxy-D-glucose ⇌ L-Glutamate + dTDP-4-oxo-6-deoxy-D-glucose in the cytosol. dTDP-4-amino-4,6-dideoxy-D-glucose:2-oxoglutarate aminotransferase (EC 2.6.1.33), encoded by gnl_Prokka_MAG1_2_2184933_2186000.
- 2-Oxoglutarate + dTDP-4-amino-4,6-dideoxy-D-galactose ⇌ L-Glutamate + dTDP-4-oxo-6-deoxy-D-glucose in the cytosol. dTDP-4-amino-4,6-dideoxy-D-galactose:2-oxoglutarate aminotransferase (EC 2.6.1.33), encoded by gnl_Prokka_MAG1_2_2184933_2186000.